AGORA2 Escherichia coli 2854350: Starch and sucrose metabolism
Organism: Escherichia coli 2854350
26 reactions and 32 genes.

1. 1,4-beta-D-Glucan glucohydrolase (BGLA), EC 3.2.1.21
   cellobiose + Water → 2 D-glucose  (cytosol)
   Genes: WP_000871512.1

2. beta-glucosidase (methyl-alpha-D-glucoside) (MADGBG), EC 3.2.1.21
   Water + alpha-Methyl-D-glucoside ⇌ D-glucose + methanol  (cytosol)
   Genes: WP_000871512.1

3. beta-glucosidase (MBDGBG), EC 3.2.1.21
   Water + beta-Methylglucoside ⇌ D-glucose + methanol  (cytosol)
   Genes: WP_000871512.1

4. Maltose phosphorylase (MLTP4), EC 2.4.1.8
   Maltose + hydrogenphosphate ⇌ beta D-Glucose 1-phosphate + D-glucose  (cytosol)
   Genes: EC2854350_RS09445 and EC2854350_RS09445

5. alpha,alpha-Trehalose:orthophosphate beta-D-glucosyltransferase (TREGLUDR2), EC 2.4.1.64
   hydrogenphosphate + Trehalose ⇌ beta D-Glucose 1-phosphate + D-glucose  (cytosol)
   Genes: EC2854350_RS09445 and EC2854350_RS09445

6. Sucrose:sucrose 1F-beta-D-fructosyltransferase (S1FBFRCTSLT)
   2 Sucrose ⇌ 1F-beta-D-Fructosylsucrose + D-glucose  (cytosol)
   Genes: WP_001297200.1 or EC2854350_RS07040

7. beta-glucoside kinase, cellobiose kinase (CELLBK)
   ATP + cellobiose → 6-Phospho-beta-D-glucosyl-(1,4)-D-glucose + ADP + proton  (cytosol)
   Genes: EC2854350_RS07965 or WP_001507235.1

8. glycogen synthase (ADPGlc) (GLCS1), EC 2.4.1.21
   ADP alpha-D-glucoside(2-) → ADP + Glycogen + proton  (cytosol)
   Genes: EC2854350_RS20205

9. glycogen phosphorylase (GLCP)
   Glycogen + hydrogenphosphate → D-Glucose 1-phosphate  (cytosol)
   Genes: (EC2854350_RS20135 or WP_001508001.1) or (WP_000993455.1 or EC2854350_RS20200)

10. 3 phospho D glyceroyl phosphate alpha D glucose 1 phosphate 6 phosphotransferase (G16BPS)
   3-Phospho-D-glyceroyl phosphate + D-Glucose 1-phosphate ⇌ 3-Phospho-D-glycerate + Alpha-D-Glucose 1,6-bisphosphate  (cytosol)
   Genes: EC2854350_RS22915

11. Maltodextrin phosphorylase (maltopentaose) (MLTP1), EC 2.4.1.1
   maltopentaose + hydrogenphosphate ⇌ D-Glucose 1-phosphate + Maltotetraose  (cytosol)
   Genes: EC2854350_RS20135 or WP_001508001.1

12. Maltodextrin phosphorylase (maltohexaose) (MLTP2), EC 2.4.1.1
   Maltohexaose + hydrogenphosphate ⇌ D-Glucose 1-phosphate + maltopentaose  (cytosol)
   Genes: WP_001508001.1 or EC2854350_RS20135

13. Maltodextrin phosphorylase (maltoheptaose) (MLTP3), EC 2.4.1.1
   maltoheptaose + hydrogenphosphate ⇌ D-Glucose 1-phosphate + Maltohexaose  (cytosol)
   Genes: WP_001508001.1 or EC2854350_RS20135

14. Amylomaltase (maltohexaose) (AMALT4), EC 2.4.1.25
   Maltose + Maltohexaose → D-glucose + maltoheptaose  (cytosol)
   Genes: EC2854350_RS20130

15. Amylomaltase (maltopentaose) (AMALT3), EC 2.4.1.25
   Maltose + maltopentaose → D-glucose + Maltohexaose  (cytosol)
   Genes: EC2854350_RS20130

16. Amylomaltase (maltotetraose) (AMALT2), EC 2.4.1.25
   Maltose + Maltotetraose → D-glucose + maltopentaose  (cytosol)
   Genes: EC2854350_RS20130

17. maltose-6-phosphate hydrolase (MALT6PH), EC 3.2.1.122
   Water + Maltose 6-phosphate → D-Glucose 6-phosphate + D-glucose  (cytosol)

18. alpha,alpha-trehalose-phosphate synthase (UDP-forming) (TRE6PS), EC 2.4.1.15
   D-Glucose 6-phosphate + UDPglucose → proton + alpha,alpha-Trehalose 6-phosphate + UDP  (cytosol)
   Genes: EC2854350_RS12365

19. trehalose-6-phosphate hydrolase (TRE6PH), EC 3.2.1.93
   Water + alpha,alpha-Trehalose 6-phosphate → D-Glucose 6-phosphate + D-glucose  (cytosol)
   Genes: EC2854350_RS24665

20. trehalose-phosphatase (TRE6PP), EC 3.1.3.12
   Water + alpha,alpha-Trehalose 6-phosphate → hydrogenphosphate + Trehalose  (cytosol)
   Genes: EC2854350_RS12370 or WP_001295645.1

21. maltose trehalose isomerase (MTI), EC 5.4.99.16
   Trehalose ⇌ Maltose  (cytosol)
   Genes: EC2854350_RS17785 or WP_001507891.1

22. Amylomaltase (maltotriose) (AMALT1), EC 2.4.1.25
   Maltose + maltotriose → D-glucose + Maltotetraose  (cytosol)
   Genes: EC2854350_RS20130

23. Alpha-Glucosidase (MALT), EC 3.2.1.20
   Water + Maltose → 2 D-glucose  (cytosol)
   Genes: WP_000695453.1 or EC2854350_RS03300 or (EC2854350_RS05450 or EC2854350_RS12165)

24. maltose O-acetyltransferase (MALTATr), EC 2.3.1.79
   Acetyl-CoA + Maltose ⇌ Acetyl-maltose + Coenzyme A  (cytosol)
   Genes: EC2854350_RS03600 or WP_000102578.1

25. Alpha, Alpha-Trehalase (TREH), EC 3.2.1.28
   Water + Trehalose → 2 D-glucose  (cytosol)
   Genes: (WP_000934218.1 or EC2854350_RS08685 or WP_000841718.1) or EC2854350_RS20705 or (WP_000945878.1 or EC2854350_RS01310)

26. UDPglucose Pyrophosphohydrolase (UDPGP), EC 3.6.1.45, 3.6.1.8, 3.6.1.9
   Water + UDPglucose → D-Glucose 1-phosphate + 2 proton + UMP  (cytosol)
   Genes: EC2854350_RS03710